Pentose and glucuronate interconversions in Listeria monocytogenes serotype 1/2a str. 98-2035
Subsystem of 1196178.3 (emmamglass/PATHGENN), a genome-scale metabolic model of Listeria monocytogenes serotype 1/2a str. 98-2035. It holds 8 reactions and 10 genes.
The model file names no subsystems; reactions are grouped by the subsystem or pathway that their identifiers have in BiGG, VMH, KEGG or MetaCyc, so a group may be only a fragment of its pathway.
Identifiers like ppeo:ABE82_04575 are KEGG genes, often of other species, which seem to stand in for this genome's matching genes.

1. D-xylose:NADP+ 1-oxidoreductase (rxn15188_c), EC 1.1.1.179
   beta-D-Xylose + NADP <=> D-Xylonolactone + NADPH + H+  (cytosol)
   Genes: ppeo:ABE82_04575

2. GALU (rxn38117_c), EC 2.7.7.9
   UTP + Glucose-1-phosphate <=> PPi + UDP-glucose  (cytosol)
   Genes: lmo:lmo1078

3. D-Ribitol-5-phosphate:NADP+ 2-oxidoreductase (rxn01113_c), EC 1.1.1.137, 1.1.1.405
   Ribitol 5-phosphate + NADP <=> NADPH + H+ + D-Ribulose5-phosphate  (cytosol)
   Genes: lmo:lmo1087

4. 2,3-cis-polyol(DPN) dehydrogenase (C3-5) (rxn37675_c), EC 1.1.1.9
   Xylitol + NAD <=> D-Lyxulose + NADH + H+  (cytosol)
   Genes: lmn:LM5578_0529 or lmn:LM5578_0196 or lmo:lmo2663

5. CTP:D-ribitol-5-phosphate cytidylyltransferase (rxn02089_c), EC 2.7.7.40
   CTP + Ribitol 5-phosphate <=> CDP-ribitol + PPi  (cytosol)
   Genes: lmo:lmo1086

6. Atp:L-Xylulose 1-Phosphotransferase (rxn01390_c), EC 2.7.1.5
   L-Lyxulose + ATP <=> ADP + H+ + L-Xylulose 1-phosphate  (cytosol)
   Genes: lmn:LM5578_0009

7. L-Xylulose 1-Phosphate Glycolaldehyde-Lyase (Glycerone-Phosphate-Forming) (rxn01308_c), EC 4.1.2.19
   L-Xylulose 1-phosphate <=> Glycolaldehyde + Glycerone-phosphate  (cytosol)
   Genes: lmn:LM5578_0011

8. Ribulose Phosphate 3 Epimerase (rxn33862_c), EC 5.-.-.-, 5.1.3.1, 5.1.3.22
   L-ribulose-5-phosphate <=> L-Xylulose 5-phosphate  (cytosol)
   Genes: src:M271_39285